Oxidative phosphorylation - Mycolicibacterium neoaurum VKM Ac-1815D
KEGG pathway mne00190
Organism: Mycolicibacterium neoaurum VKM Ac-1815D (Prokaryotes > Bacteria > Actinomycetota > Mycolicibacterium)
The steps and any description are KEGG's general ones. This genome's genes are matched to them by orthology.
Class: Metabolism > Energy metabolism

[Reactions]
  Succinate + Quinone => Fumarate + Hydroquinone. Quinone + Succinate <=> Hydroquinone + Fumarate (R02164, EC 1.3.5.1). Catalysed by succinate dehydrogenase flavoprotein subunit: sdhA (D174_03110), D174_07950; succinate dehydrogenase iron-sulfur subunit: D174_03105, D174_07945; succinate dehydrogenase cytochrome b subunit: D174_26245; succinate dehydrogenase membrane anchor subunit: D174_07955.
  Ubiquinone + NADH + H+ => Ubiquinol + NAD+. Ubiquinone + NADH + H+ + 4 H+ <=> Ubiquinol + NAD+ + 4 H+ (R11945, EC 7.1.1.2). Catalysed by NADH-quinone oxidoreductase subunit A: D174_09500; NADH-quinone oxidoreductase subunit B: D174_09495; NADH-quinone oxidoreductase subunit C: D174_09490; NADH-quinone oxidoreductase subunit D: D174_09485; NADH-quinone oxidoreductase subunit E: D174_09480; NADH-quinone oxidoreductase subunit F: D174_09475; NADH-quinone oxidoreductase subunit G: D174_09470; NADH-quinone oxidoreductase subunit H: D174_09465; NADH-quinone oxidoreductase subunit I: D174_09460; NADH-quinone oxidoreductase subunit J: D174_09455; NADH-quinone oxidoreductase subunit K: D174_09450; NADH-quinone oxidoreductase subunit L: D174_09445; NADH-quinone oxidoreductase subunit M: D174_09440; NADH-quinone oxidoreductase subunit N: D174_09435.

[Other genes on the map]
  D174_01365: pyridine nucleotide-disulfide oxidoreductase [K03885; EC 1.6.5.9]
  D174_05225: polyphosphate kinase [K22468; EC 2.7.4.34]
  D174_10385: cytochrome C oxidase subunit 1 [K02274; EC 7.1.1.9]
  D174_10720: polyphosphate kinase [K00937; EC 2.7.4.1]
  D174_13270: protoheme IX farnesyltransferase [K02257; EC 2.5.1.141]
  D174_13345: membrane protein [K02259; EC 1.17.99.9]
  D174_15600: NADH dehydrogenase [K03885; EC 1.6.5.9]
  D174_15710: NADH dehydrogenase [K03885; EC 1.6.5.9]
  D174_17595: cytochrome BD ubiquinol oxidase subunit I [K00425; EC 7.1.1.7]
  D174_17600: cytochrome C oxidase assembly protein [K00426; EC 7.1.1.7]
  D174_17940: cytochrome B [K02276; EC 7.1.1.9]
  D174_17945: cytochrome C [K03889; EC 7.1.1.8]
  D174_17950: menaquinol-cytochrome C reductase [K03890; EC 7.1.1.8]
  D174_17955: menaquinol-cytochrome C reductase [K03891; EC 7.1.1.8]
  D174_17975: cytochrome C oxidase subunit IV [K27109; EC 7.1.1.9]
  D174_17980: cytochrome C oxidase subunit II [K02275; EC 7.1.1.9]
  D174_20175: ATP synthase F0F1 subunit epsilon [K02114]
  D174_20180: ATP F0F1 synthase subunit beta [K02112; EC 7.1.2.2, 7.2.2.1]
  D174_20185: ATP synthase F0F1 subunit gamma [K02115]
  D174_20190: ATP synthase F0F1 subunit alpha [K02111; EC 7.1.2.2, 7.2.2.1]
  D174_20195: ATP F0F1 synthase subunit delta [K02109, K02113]
  D174_20200: ATP synthase F0F1 subunit B [K02109]
  D174_20205: ATP F0F1 synthase subunit C [K02110]
  D174_20210: ATP synthase F0F1 subunit A [K02108]
  D174_22190: pyridine nucleotide-disulfide oxidoreductase [K03885; EC 1.6.5.9]
  D174_25075: inorganic pyrophosphatase [K01507; EC 3.6.1.1]

[Compounds on the reference map, across all species]
H2O; ATP; NAD+; NADH; Oxygen; ADP; Orthophosphate; Diphosphate; Succinate; H+; Fumarate; Triphosphate

[Modules complete in this genome]
  NADH:quinone oxidoreductase, prokaryotes (M00144)
  Succinate dehydrogenase, prokaryotes (M00149)
  Cytochrome bc1 complex respiratory unit (M00151)
  Cytochrome c oxidase, prokaryotes (M00155)
  F-type ATPase, prokaryotes and chloroplasts (M00157)
